# Lipoic acid metabolism - Streptomyces sp. TN58
KEGG pathway sttn00785
Organism: Streptomyces sp. TN58 (Prokaryotes > Bacteria > Actinomycetota > Streptomyces)
Projected from a reference pathway through KEGG orthologs, so not all of it need apply to this organism.
Class: Metabolism > Metabolism of cofactors and vitamins

## Pyruvate oxidation, pyruvate => acetyl-CoA (module M00307, complete in this genome)
1. Pyruvate + Thiamin diphosphate => 2-(alpha-Hydroxyethyl)thiamine diphosphate. Pyruvate + Thiamin diphosphate <=> 2-(alpha-Hydroxyethyl)thiamine diphosphate + CO2 (R00014, EC 1.2.4.1). Catalysed by pyruvate dehydrogenase E1 component: BSL84_09620, BSL84_10575.
2. 2-(alpha-Hydroxyethyl)thiamine diphosphate + Enzyme N6-(lipoyl)lysine <=> [Dihydrolipoyllysine-residue acetyltransferase] S-acetyldihydrolipoyllysine + Thiamin diphosphate (R03270, EC 1.2.4.1). Catalysed by pyruvate dehydrogenase E1 component: BSL84_09620, BSL84_10575.
3. [Dihydrolipoyllysine-residue acetyltransferase] S-acetyldihydrolipoyllysine => Acetyl-CoA + Enzyme N6-(dihydrolipoyl)lysine. Acetyl-CoA + Enzyme N6-(dihydrolipoyl)lysine <=> CoA + [Dihydrolipoyllysine-residue acetyltransferase] S-acetyldihydrolipoyllysine (R02569, EC 2.3.1.12). Catalysed by pyruvate dehydrogenase E2 component (dihydrolipoyllysine-residue acetyltransferase): BSL84_09610.
Alternative to steps 1-3: Pyruvate => Acetyl-CoA. Pyruvate + CoA + NAD+ <=> Acetyl-CoA + CO2 + NADH + H+ (R00209, EC 1.2.1.104). Catalysed by pyruvate dehydrogenase E1 component: BSL84_09620, BSL84_10575; dihydrolipoyl dehydrogenase: BSL84_09605, BSL84_26360; pyruvate dehydrogenase E2 component (dihydrolipoyllysine-residue acetyltransferase): BSL84_09610.
4. Enzyme N6-(dihydrolipoyl)lysine <=> Enzyme N6-(lipoyl)lysine. Enzyme N6-(dihydrolipoyl)lysine + NAD+ <=> Enzyme N6-(lipoyl)lysine + NADH + H+ (R07618, EC 1.8.1.4). Catalysed by dihydrolipoyl dehydrogenase: BSL84_09605, BSL84_26360.

## Lipoic acid biosynthesis, plants and bacteria, octanoyl-ACP => dihydrolipoyl-E2/H (module M00881, complete in this genome)
1. Octanoyl-[acp] => [Lipoyl-carrier protein E2]-N6-octanoyl-L-lysine. Octanoyl-[acp] + Lipoyl-carrier protein E2 <=> [Lipoyl-carrier protein E2]-N6-octanoyl-L-lysine + Acyl-carrier protein (R12427, EC 2.3.1.181). Catalysed by lipoyl(octanoyl) transferase: BSL84_09670.
2. [Lipoyl-carrier protein E2]-N6-octanoyl-L-lysine => Enzyme N6-(dihydrolipoyl)lysine. [Lipoyl-carrier protein E2]-N6-octanoyl-L-lysine + [Fe-S] cluster scaffold protein carrying a [4Fe-4S]2+ cluster + 2 S-Adenosyl-L-methionine + 2 Reduced [2Fe-2S] ferredoxin + 8 H+ <=> Enzyme N6-(dihydrolipoyl)lysine + [Fe-S] cluster scaffold protein + 2 Hydrogen sulfide + 4 Fe2+ + 2 L-Methionine + 2 5'-Deoxyadenosine + 2 Oxidized [2Fe-2S] ferredoxin (R12423, EC 2.8.1.8). Catalysed by lipoyl synthase: BSL84_09665.
3. From the substrate of step 1: Octanoyl-[acp] => [Glycine cleavage system H]-N6-octanoyl-L-lysine. Octanoyl-[acp] + Glycine cleavage system H <=> [Glycine cleavage system H]-N6-octanoyl-L-lysine + Acyl-carrier protein (R12428, EC 2.3.1.181). Catalysed by lipoyl(octanoyl) transferase: BSL84_09670.
4. [Glycine cleavage system H]-N6-octanoyl-L-lysine => Dihydrolipoylprotein. [Glycine cleavage system H]-N6-octanoyl-L-lysine + [Fe-S] cluster scaffold protein carrying a [4Fe-4S]2+ cluster + 2 S-Adenosyl-L-methionine + 2 Reduced [2Fe-2S] ferredoxin + 8 H+ <=> Dihydrolipoylprotein + [Fe-S] cluster scaffold protein + 2 Hydrogen sulfide + 4 Fe2+ + 2 L-Methionine + 2 5'-Deoxyadenosine + 2 Oxidized [2Fe-2S] ferredoxin (R12424, EC 2.8.1.8). Catalysed by lipoyl synthase: BSL84_09665.

## Glycine cleavage system (module M00621, complete in this genome)
1. Glycine + Lipoylprotein <=> [Protein]-S8-aminomethyldihydrolipoyllysine + CO2 (R03425, EC 1.4.4.2). Catalysed by glycine cleavage system P protein (glycine dehydrogenase): BSL84_05470.
2. [Protein]-S8-aminomethyldihydrolipoyllysine + Tetrahydrofolate <=> Dihydrolipoylprotein + 5,10-Methylenetetrahydrofolate + Ammonia (R04125, EC 2.1.2.10). Catalysed by glycine cleavage system T protein (aminomethyltransferase): BSL84_23435.
3. Dihydrolipoylprotein <=> Lipoylprotein. Dihydrolipoylprotein + NAD+ <=> Lipoylprotein + NADH + H+ (R03815, EC 1.8.1.4). Catalysed by dihydrolipoyl dehydrogenase: BSL84_09605, BSL84_26360.
4. From the substrate of step 2: Glycine + Tetrahydrofolate => Ammonia + 5,10-Methylenetetrahydrofolate. Glycine + Tetrahydrofolate + NAD+ <=> 5,10-Methylenetetrahydrofolate + Ammonia + CO2 + NADH + H+ (R01221, EC 1.4.1.27). Catalysed by glycine cleavage system P protein (glycine dehydrogenase): BSL84_05470; dihydrolipoyl dehydrogenase: BSL84_09605, BSL84_26360; glycine cleavage system T protein (aminomethyltransferase): BSL84_23435; glycine cleavage system H protein: BSL84_23430.

## Further reactions
Links Enzyme N6-(dihydrolipoyl)lysine + 2-Methylpropanoyl-CoA and [Dihydrolipoyllysine-residue (2-methylpropanoyl)transferase] S-(2-methylpropanoyl)dihydrolipoyllysine. 2-Methylpropanoyl-CoA + Enzyme N6-(dihydrolipoyl)lysine <=> CoA + [Dihydrolipoyllysine-residue (2-methylpropanoyl)transferase] S-(2-methylpropanoyl)dihydrolipoyllysine (R02662, EC 2.3.1.168). Catalysed by 2-oxoisovalerate dehydrogenase E2 component (dihydrolipoyl transacylase): BSL84_17485, BSL84_17560.
Links Enzyme N6-(dihydrolipoyl)lysine + (S)-2-Methylbutanoyl-CoA and [Dihydrolipoyllysine-residue (2-methylpropanoyl)transferase] S-(2-methylbutanoyl)dihydrolipoyllysine. (S)-2-Methylbutanoyl-CoA + Enzyme N6-(dihydrolipoyl)lysine <=> CoA + [Dihydrolipoyllysine-residue (2-methylpropanoyl)transferase] S-(2-methylbutanoyl)dihydrolipoyllysine (R03174, EC 2.3.1.168). Catalysed by 2-oxoisovalerate dehydrogenase E2 component (dihydrolipoyl transacylase): BSL84_17485, BSL84_17560.
Links Enzyme N6-(dihydrolipoyl)lysine + 3-Methylbutanoyl-CoA and [Dihydrolipoyllysine-residue (2-methylpropanoyl)transferase] S-(3-methylbutanoyl)dihydrolipoyllysine. 3-Methylbutanoyl-CoA + Enzyme N6-(dihydrolipoyl)lysine <=> CoA + [Dihydrolipoyllysine-residue (2-methylpropanoyl)transferase] S-(3-methylbutanoyl)dihydrolipoyllysine (R04097, EC 2.3.1.168). Catalysed by 2-oxoisovalerate dehydrogenase E2 component (dihydrolipoyl transacylase): BSL84_17485, BSL84_17560.
2-Oxoglutarate + Thiamin diphosphate => 3-Carboxy-1-hydroxypropyl-ThPP. 2-Oxoglutarate + Thiamin diphosphate <=> 3-Carboxy-1-hydroxypropyl-ThPP + CO2 (R00621, EC 1.2.4.2). Catalysed by multifunctional 2-oxoglutarate metabolism enzyme: kgd (BSL84_22660).
3-Carboxy-1-hydroxypropyl-ThPP + Enzyme N6-(lipoyl)lysine <=> [Dihydrolipoyllysine-residue succinyltransferase] S-succinyldihydrolipoyllysine + Thiamin diphosphate (R03316, EC 1.2.4.2). Catalysed by multifunctional 2-oxoglutarate metabolism enzyme: kgd.
Links Thiamin diphosphate + 3-Methyl-2-oxobutanoic acid and 2-Methyl-1-hydroxypropyl-ThPP. 3-Methyl-2-oxobutanoic acid + Thiamin diphosphate <=> 2-Methyl-1-hydroxypropyl-ThPP + CO2 (R07599, EC 1.2.4.4). Catalysed by 2-oxoisovalerate dehydrogenase E1 component subunit alpha: BSL84_17495, BSL84_17570; 2-oxoisovalerate dehydrogenase E1 component subunit beta: BSL84_17490, BSL84_17565.
Links 2-Methyl-1-hydroxypropyl-ThPP + Enzyme N6-(lipoyl)lysine and Thiamin diphosphate + [Dihydrolipoyllysine-residue (2-methylpropanoyl)transferase] S-(2-methylpropanoyl)dihydrolipoyllysine. 2-Methyl-1-hydroxypropyl-ThPP + Enzyme N6-(lipoyl)lysine <=> [Dihydrolipoyllysine-residue (2-methylpropanoyl)transferase] S-(2-methylpropanoyl)dihydrolipoyllysine + Thiamin diphosphate (R07600, EC 1.2.4.4). Catalysed by 2-oxoisovalerate dehydrogenase E1 component subunit alpha: BSL84_17495, BSL84_17570; 2-oxoisovalerate dehydrogenase E1 component subunit beta: BSL84_17490, BSL84_17565.
Links Thiamin diphosphate + 4-Methyl-2-oxopentanoate and 3-Methyl-1-hydroxybutyl-ThPP. 4-Methyl-2-oxopentanoate + Thiamin diphosphate <=> 3-Methyl-1-hydroxybutyl-ThPP + CO2 (R07601, EC 1.2.4.4). Catalysed by 2-oxoisovalerate dehydrogenase E1 component subunit alpha: BSL84_17495, BSL84_17570; 2-oxoisovalerate dehydrogenase E1 component subunit beta: BSL84_17490, BSL84_17565.
Links 3-Methyl-1-hydroxybutyl-ThPP + Enzyme N6-(lipoyl)lysine and Thiamin diphosphate + [Dihydrolipoyllysine-residue (2-methylpropanoyl)transferase] S-(3-methylbutanoyl)dihydrolipoyllysine. 3-Methyl-1-hydroxybutyl-ThPP + Enzyme N6-(lipoyl)lysine <=> [Dihydrolipoyllysine-residue (2-methylpropanoyl)transferase] S-(3-methylbutanoyl)dihydrolipoyllysine + Thiamin diphosphate (R07602, EC 1.2.4.4). Catalysed by 2-oxoisovalerate dehydrogenase E1 component subunit alpha: BSL84_17495, BSL84_17570; 2-oxoisovalerate dehydrogenase E1 component subunit beta: BSL84_17490, BSL84_17565.
Links Thiamin diphosphate + (S)-3-Methyl-2-oxopentanoic acid and 2-Methyl-1-hydroxybutyl-ThPP. (S)-3-Methyl-2-oxopentanoic acid + Thiamin diphosphate <=> 2-Methyl-1-hydroxybutyl-ThPP + CO2 (R07603, EC 1.2.4.4). Catalysed by 2-oxoisovalerate dehydrogenase E1 component subunit alpha: BSL84_17495, BSL84_17570; 2-oxoisovalerate dehydrogenase E1 component subunit beta: BSL84_17490, BSL84_17565.
Links 2-Methyl-1-hydroxybutyl-ThPP + Enzyme N6-(lipoyl)lysine and Thiamin diphosphate + [Dihydrolipoyllysine-residue (2-methylpropanoyl)transferase] S-(2-methylbutanoyl)dihydrolipoyllysine. 2-Methyl-1-hydroxybutyl-ThPP + Enzyme N6-(lipoyl)lysine <=> [Dihydrolipoyllysine-residue (2-methylpropanoyl)transferase] S-(2-methylbutanoyl)dihydrolipoyllysine + Thiamin diphosphate (R07604, EC 1.2.4.4). Catalysed by 2-oxoisovalerate dehydrogenase E1 component subunit alpha: BSL84_17495, BSL84_17570; 2-oxoisovalerate dehydrogenase E1 component subunit beta: BSL84_17490, BSL84_17565.
[Dihydrolipoyllysine-residue succinyltransferase] S-succinyldihydrolipoyllysine => Succinyl-CoA + Enzyme N6-(dihydrolipoyl)lysine. Succinyl-CoA + Enzyme N6-(dihydrolipoyl)lysine <=> CoA + [Dihydrolipoyllysine-residue succinyltransferase] S-succinyldihydrolipoyllysine (R02570, EC 2.3.1.61). Catalysed by multifunctional 2-oxoglutarate metabolism enzyme: kgd.

## Modules complete in this genome
Glycine cleavage system (M00621)
Pyruvate oxidation, pyruvate => acetyl-CoA (M00307)
Lipoic acid biosynthesis, plants and bacteria, octanoyl-ACP => dihydrolipoyl-E2/H (M00881)
